# Cardiolipin Biosynthesis CL(22:5(4Z,7Z,10Z,13Z,16Z)/16:0/22:6(4Z,7Z,10Z,13Z,16Z,19Z)/22:6(4Z,7Z,10Z,13Z,16Z,19Z)) (SMP0080042, PW081058)

Organism: Bos taurus
Category: Metabolic

## Description
Cardiolipin (CL) is an important component of the inner mitochondrial membrane where it constitutes about 20% of the total lipid composition. It is essential for the optimal function of numerous enzymes that are involved in mitochondrial energy metabolism. (Wikipedia) Cardiolipin biosynthesis occurs mainly in the mitochondria, but there also exists an alternative synthesis route for CDP-diacylglycerol that takes place in the endoplasmic reticulum. This second route may supplement this pathway. All membrane-localized enzymes are coloured dark green in the image. First, dihydroxyacetone phosphate (or glycerone phosphate) from glycolysis is used by the cytosolic enzyme glycerol-3-phosphate dehydrogenase [NAD(+)] to synthesize sn-glycerol 3-phosphate. Second, the mitochondrial outer membrane enzyme glycerol-3-phosphate acyltransferase esterifies an acyl-group to the sn-1 position of sn-glycerol 3-phosphate to form 1-acyl-sn-glycerol 3-phosphate (lysophosphatidic acid or LPA). Third, the enzyme 1-acyl-sn-glycerol-3-phosphate acyltransferase converts LPA into phosphatidic acid (PA or 1,2-diacyl-sn-glycerol 3-phosphate) by esterifying an acyl-group to the sn-2 position of the glycerol backbone. PA is then transferred to the inner mitochondrial membrane to continue cardiolipin synthesis. Fourth, magnesium-dependent phosphatidate cytidylyltransferase catalyzes the conversion of PA into CDP-diacylglycerol. Fifth, CDP-diacylglycerol--glycerol-3-phosphate 3-phosphatidyltransferase synthesizes phosphatidylglycerophosphate (PGP). Sixth, phosphatidylglycerophosphatase and protein-tyrosine phosphatase dephosphorylates PGP to form phosphatidylglycerol (PG). Last, cardiolipin synthase catalyzes the synthesis of cardiolipin by transferring a phosphatidyl group from a second CDP-diacylglycerol to PG. It requires a divalent metal cation cofactor.

## Steps
1. NADH + Dihydroxyacetone phosphate + Hydrogen Ion => NAD + Glycerol 3-phosphate; catalyst: Glycerol-3-phosphate dehydrogenase [NAD(+)], cytoplasmic (GPD1)
2. Osbondoyl-CoA + Glycerol 3-phosphate => Coenzyme A + LPA(22:5(4Z,7Z,10Z,13Z,16Z)/0:0); catalyst: Dihydroxyacetone phosphate acyltransferase (GNPAT)
3. Palmityl-CoA + LPA(22:5(4Z,7Z,10Z,13Z,16Z)/0:0) => Coenzyme A + PA(22:5(4Z,7Z,10Z,13Z,16Z)/16:0); catalyst: 1-acyl-sn-glycerol-3-phosphate acyltransferase delta (AGPAT4)
4. Transport: PA(22:5(4Z,7Z,10Z,13Z,16Z)/16:0) [Mitochondrial Outer Membrane] => PA(22:5(4Z,7Z,10Z,13Z,16Z)/16:0) [Mitochondrial Inner Membrane]
5. Cytidine triphosphate + PA(22:5(4Z,7Z,10Z,13Z,16Z)/16:0) => Pyrophosphate + CDP-DG(22:5(4Z,7Z,10Z,13Z,16Z)/16:0); catalyst: Phosphatidate cytidylyltransferase 2 (CDS2); EC 2.7.7.41
6. Glycerol 3-phosphate + CDP-DG(22:5(4Z,7Z,10Z,13Z,16Z)/16:0) => Cytidine monophosphate + PGP(22:5(4Z,7Z,10Z,13Z,16Z)/16:0); catalyst: CDP-diacylglycerol--glycerol-3-phosphate 3-phosphatidyltransferase, mitochondrial (PGS1); EC 2.7.8.5
7. Water + PGP(22:5(4Z,7Z,10Z,13Z,16Z)/16:0) => PG(22:5(4Z,7Z,10Z,13Z,16Z)/16:0) + Phosphate; catalyst: Protein tyrosine phosphatase, mitochondrial 1 (PTPMT1)
8. PG(22:5(4Z,7Z,10Z,13Z,16Z)/16:0) + CDP-DG(22:6(4Z,7Z,10Z,13Z,16Z,19Z)/22:6(4Z,7Z,10Z,13Z,16Z,19Z)) => Cytidine monophosphate + CL(22:5(4Z,7Z,10Z,13Z,16Z)/16:0/22:6(4Z,7Z,10Z,13Z,16Z,19Z)/22:6(4Z,7Z,10Z,13Z,16Z,19Z)); catalyst: CRLS1 protein (CRLS1)

## Linked pathways
Glycolysis via Dihydroxyacetone phosphate

## Proteins
Glycerol-3-phosphate dehydrogenase [NAD(+)], cytoplasmic (GPD1, Q5EA88); Phosphatidate cytidylyltransferase 2 (CDS2, A0JNC1); Dihydroxyacetone phosphate acyltransferase (GNPAT, A4IF87); CDP-diacylglycerol--glycerol-3-phosphate 3-phosphatidyltransferase, mitochondrial (PGS1, Q2KJ28); CRLS1 protein (CRLS1, A5PJS7); Protein tyrosine phosphatase, mitochondrial 1 (PTPMT1, Q2NKZ7); 1-acyl-sn-glycerol-3-phosphate acyltransferase delta (AGPAT4, Q5E9R2)

## Metabolites
CDP-DG(22:5(4Z,7Z,10Z,13Z,16Z)/16:0); CDP-DG(22:6(4Z,7Z,10Z,13Z,16Z,19Z)/22:6(4Z,7Z,10Z,13Z,16Z,19Z)); CL(22:5(4Z,7Z,10Z,13Z,16Z)/16:0/22:6(4Z,7Z,10Z,13Z,16Z,19Z)/22:6(4Z,7Z,10Z,13Z,16Z,19Z)); Coenzyme A; Cytidine monophosphate; Cytidine triphosphate; Dihydroxyacetone phosphate; Glycerol 3-phosphate; Hydrogen Ion; LPA(22:5(4Z,7Z,10Z,13Z,16Z)/0:0); NAD; NADH; Osbondoyl-CoA; PA(22:5(4Z,7Z,10Z,13Z,16Z)/16:0); PG(22:5(4Z,7Z,10Z,13Z,16Z)/16:0); PGP(22:5(4Z,7Z,10Z,13Z,16Z)/16:0); Palmityl-CoA; Phosphate; Pyrophosphate; Water